One subsystem of AGORA2 Staphylococcus aureus M1367, a genome-scale metabolic model of Staphylococcus aureus M1367, version 2.01: 4 reactions and 5 genes.

- L-alanine + H+ + Pimeloyl-CoA ⇌ 8-Amino-7-oxononanoate + CO2 + CoA in the cytosol. 8-amino-7-oxononanoate synthase (EC 2.3.1.47), no gene assigned.
- 8-Amino-7-oxononanoate + S-Adenosyl-L-methionine ⇌ S-Adenosyl-4-methylthio-2-oxobutanoate + 7,8-Diaminononanoate in the cytosol. adenosylmethionine-8-amino-7-oxononanoate transaminase (EC 2.6.1.62), encoded by 1158490.3.1940.peg.
- Holocarboxylase (biotin covalent bound to Lys residue of apoC) + ATP + Bicarbonate → ADP + Carboxybiotin-carboxyl-carrier protein + H+ + phosphate in the cytosol. biotin-carboxyl-carrier-protein:carbon-dioxide ligase (ADP-forming), encoded by U7Y_RS08610 and U7Y_RS09280 and unknown gene and U7Y_RS09275.
- S-Adenosyl-L-methionine + Dethiobiotin + Sulfur → Biotin + 5-Deoxyadenosine + H+ + L-methionine in the cytosol. Biotin synthase (EC 2.8.1.6), encoded by 1158490.3.1939.peg.

Subsystem: Biotin metabolism